aerobic respiration III (alternative oxidase pathway) in Treponema bryantii NK4A124
Subsystem of Treponema_bryantii_NK4A124_[TrebryNK4A124_FD]-draft (thh32/MiMiC2), a genome-scale metabolic model of Treponema bryantii NK4A124. It holds 4 reactions and 1 gene.

- Fumarate + Menaquinol 8 => Succinate + Menaquinone 8 in the cytosol. fumarate reductase (EC 1.3.5.4), encoded by scaffold00003_97860_99167.
- Fumarate [cytosol] + mql7 [extracellular space] <=> Succinate [cytosol] + Menaquinone 7 [extracellular space]. succinate dehydrogenase (menaquinol 7:0 proton) (EC 1.3.5.4), encoded by scaffold00003_97860_99167.
- Fumarate + 2-Demethylmenaquinol 8 => Succinate + 2-Demethylmenaquinone 8 in the cytosol. fumarate reductase (EC 1.3.5.4), encoded by scaffold00003_97860_99167.
- Fumarate [cytosol] + methymenaquinol 7 [extracellular space] => Succinate [cytosol] + methylmenaquinone 7 [extracellular space]. succinate dehydrogenase (methylmenaquinol 7: 0proton) (EC 1.3.5.4), encoded by scaffold00003_97860_99167.